Helicobacter_pylori_oki673_SEED_model (emmamglass/reconstructor): Transport
Organism: Helicobacter pylori oki673
66 reactions and 37 genes.
The model file names no subsystems; reactions are grouped by the subsystem or pathway that their identifiers have in BiGG, VMH, KEGG or MetaCyc, so a group may be only a fragment of its pathway.

1. Urea transport via facilitate diffusion
   Urea [extracellular_0] <=> Urea [cytosol_0]
   Genes: fig|1382925.3.peg.86

2. L-methionine R-oxide transport via ABC system
   H2O [cytosol_0] + ATP [cytosol_0] + L-methionine R-oxide [extracellular_0] => ADP [cytosol_0] + Phosphate [cytosol_0] + H+ [cytosol_0] + L-methionine R-oxide [cytosol_0]
   Genes: unknown gene and fig|1382925.3.peg.25 and fig|1382925.3.peg.12

3. glycine transport in/out via proton symport, EC 2.A.3.1.-
   Glycine [extracellular_0] + H+ [extracellular_0] <=> Glycine [cytosol_0] + H+ [cytosol_0]
   Genes: fig|1382925.3.peg.975

4. phosphate ABC transporter permease protein
   PPi [cytosol_0] + H+ [cytosol_0] => PPi [extracellular_0] + H+ [extracellular_0]
   Genes: fig|1382925.3.peg.1511

5. nark
   Nitrite [cytosol_0] <=> Nitrite [extracellular_0]
   Genes: fig|1382925.3.peg.344

6. H2Ot5
   H2O [cytosol_0] => H2O [extracellular_0]
   Genes: unknown gene

7. Na plus glutamate symport
   L-Glutamate [extracellular_0] + Na+ [extracellular_0] <=> L-Glutamate [cytosol_0] + Na+ [cytosol_0]
   Genes: fig|1382925.3.peg.1528

8. Branched chain amino acid:H+ symporter (Leucine)
   H+ [extracellular_0] + L-Leucine [extracellular_0] <=> H+ [cytosol_0] + L-Leucine [cytosol_0]
   Genes: fig|1382925.3.peg.1357

9. nickel transport via ABC system, EC 3.6.3.24, 7.2.2.i
   H2O [cytosol_0] + ATP [cytosol_0] + Ni2+ [extracellular_0] => ADP [cytosol_0] + Phosphate [cytosol_0] + H+ [cytosol_0] + Ni2+ [cytosol_0]
   Genes: fig|1382925.3.peg.394

10. nonpolar amino acid transporting ATPase, EC 3.6.3.22
   H2O [cytosol_0] + ATP [cytosol_0] + L-Methionine [extracellular_0] => ADP [cytosol_0] + Phosphate [cytosol_0] + L-Methionine [cytosol_0] + H+ [cytosol_0]
   Genes: fig|1382925.3.peg.12 and fig|1382925.3.peg.25 and unknown gene

11. cytochrome oxidase bo3 (ubiquinol-8: 2.5 protons)
   0.5 O2 [cytosol_0] + 2.5 H+ [cytosol_0] + Ubiquinol-8 [cytosol_0] => H2O [cytosol_0] + 2.5 H+ [extracellular_0] + Ubiquinone-8 [cytosol_0]
   Genes: unknown genes and fig|1382925.3.peg.40 and unknown genes

12. Branched chain amino acid:H+ symporter (Isoleucine)
   H+ [extracellular_0] + L-Isoleucine [extracellular_0] <=> H+ [cytosol_0] + L-Isoleucine [cytosol_0]
   Genes: fig|1382925.3.peg.1357

13. SERt2, EC 2.A.42.-.-
   L-Serine [extracellular_0] + H+ [extracellular_0] <=> L-Serine [cytosol_0] + H+ [cytosol_0]
   Genes: fig|1382925.3.peg.152

14. D methionine transport via ABC system, EC 7.4.2.j
   H2O [cytosol_0] + ATP [cytosol_0] + D-Methionine [extracellular_0] => ADP [cytosol_0] + Phosphate [cytosol_0] + H+ [cytosol_0] + D-Methionine [cytosol_0]
   Genes: fig|1382925.3.peg.12 and fig|1382925.3.peg.25 and unknown gene

15. NADH dehydrogenase (ubiquinone-8 & 3.5 protons), EC 1.6.5.3
   NADH [cytosol_0] + 4.5 H+ [cytosol_0] + Ubiquinone-8 [cytosol_0] <=> NAD [cytosol_0] + 3.5 H+ [extracellular_0] + Ubiquinol-8 [cytosol_0]
   Genes: fig|1382925.3.peg.1286 and fig|1382925.3.peg.1294 and fig|1382925.3.peg.1289 and fig|1382925.3.peg.1291 and fig|1382925.3.peg.1295 and fig|1382925.3.peg.1287 and fig|1382925.3.peg.1293 and fig|1382925.3.peg.1283 and unknown gene and fig|1382925.3.peg.1292 and fig|1382925.3.peg.1296 and fig|1382925.3.peg.1284 and fig|1382925.3.peg.1290 and fig|1382925.3.peg.1285

16. D alanine transport via proton symport, EC 2.A.3.1.-
   H+ [extracellular_0] + D-Alanine [extracellular_0] <=> H+ [cytosol_0] + D-Alanine [cytosol_0]
   Genes: fig|1382925.3.peg.975 and unknown gene

17. D-galactose transport in via proton symport
   H+ [extracellular_0] + Galactose [extracellular_0] <=> H+ [cytosol_0] + Galactose [cytosol_0]
   Genes: fig|1382925.3.peg.1193

18. Na+/malate symporter
   L-Malate [extracellular_0] + Na+ [extracellular_0] <=> L-Malate [cytosol_0] + Na+ [cytosol_0]
   Genes: fig|1382925.3.peg.164

19. Maltose permease MAL31, EC 2.A.56.-.-
   H+ [extracellular_0] + L-Malate [extracellular_0] <=> H+ [cytosol_0] + L-Malate [cytosol_0]
   Genes: fig|1382925.3.peg.164

20. L-lactate reversible transport via proton symport
   H+ [extracellular_0] + L-Lactate [extracellular_0] <=> H+ [cytosol_0] + L-Lactate [cytosol_0]
   Genes: fig|1382925.3.peg.161 or fig|1382925.3.peg.162

21. Inorganic phosphate transporter, EC 2.A.20.-.-
   Phosphate [cytosol_0] + H+ [cytosol_0] => Phosphate [extracellular_0] + H+ [extracellular_0]
   Genes: fig|1382925.3.peg.1511

22. ATP phosphohydrolase ferric ion transporting, EC 3.6.3.30, 7.2.2.e
   H2O [cytosol_0] + ATP [cytosol_0] + fe3 [extracellular_0] => ADP [cytosol_0] + Phosphate [cytosol_0] + H+ [cytosol_0] + fe3 [cytosol_0]
   Genes: unknown gene

23. Proton sodium antiport
   H+ [cytosol_0] + Na+ [extracellular_0] <=> H+ [extracellular_0] + Na+ [cytosol_0]
   Genes: fig|1382925.3.peg.52

24. cobalt transport in/out via permease (no H+)
   Co2+ [cytosol_0] <=> Co2+ [extracellular_0]
   Genes: fig|1382925.3.peg.1374

25. L-methionine S-oxide transport via ABC system
   H2O [cytosol_0] + ATP [cytosol_0] + L-Methionine S-oxide [extracellular_0] => ADP [cytosol_0] + Phosphate [cytosol_0] + H+ [cytosol_0] + L-Methionine S-oxide [cytosol_0]
   Genes: unknown gene and fig|1382925.3.peg.12 and fig|1382925.3.peg.25

26. Transport of a ketoglutarate extracellular, EC 2.A.1.6.-
   2-Oxoglutarate [extracellular_0] + H+ [extracellular_0] <=> 2-Oxoglutarate [cytosol_0] + H+ [cytosol_0]
   Genes: fig|1382925.3.peg.164 or fig|1382925.3.peg.379

27. cytochrome oxidase bd (menaquinol-8: 2 protons)
   0.5 O2 [cytosol_0] + 2 H+ [cytosol_0] + Menaquinol 8 [cytosol_0] => H2O [cytosol_0] + 2 H+ [extracellular_0] + Menaquinone 8 [cytosol_0]
   Genes: fig|1382925.3.peg.40

28. sulfate transport in via proton symport, EC 2.A.53.-.-
   Sulfate [extracellular_0] + H+ [extracellular_0] <=> Sulfate [cytosol_0] + H+ [cytosol_0]
   Genes: fig|1382925.3.peg.253

29. O2 transport via diffusion
   O2 [extracellular_0] <=> O2 [cytosol_0]
   Genes: unknown gene

30. L-valine transport in via proton symport
   H+ [extracellular_0] + L-Valine [extracellular_0] <=> H+ [cytosol_0] + L-Valine [cytosol_0]
   Genes: fig|1382925.3.peg.1357

31. Potassium uptake, EC 1.A.1.-.-
   K+ [extracellular_0] <=> K+ [cytosol_0]
   Genes: fig|1382925.3.peg.1055

32. L lysine transport out via proton antiport reversible
   L-Lysine [cytosol_0] + H+ [extracellular_0] <=> L-Lysine [extracellular_0] + H+ [cytosol_0]
   Genes: fig|1382925.3.peg.743

33. CO2 transporter via diffusion
   CO2 [extracellular_0] <=> CO2 [cytosol_0]
   Genes: unknown gene

34. TYRt6, EC 2.A.3.1.-
   H+ [extracellular_0] + L-Tyrosine [extracellular_0] => H+ [cytosol_0] + L-Tyrosine [cytosol_0]
   Genes: unknown gene

35. CoA transporter
   CoA [extracellular_0] => CoA [cytosol_0]
   Genes: unknown gene

36. 2-Oxobutanoate transport via proton symport
   2-Oxobutyrate [cytosol_0] + H+ [cytosol_0] => H+ [extracellular_0] + 2-Oxobutyrate [extracellular_0]
   Genes: unknown gene

37. HISt2
   H+ [extracellular_0] + L-Histidine [extracellular_0] => H+ [cytosol_0] + L-Histidine [cytosol_0]
   Genes: unknown gene

38. calcium transport in/out via proton antiporter, EC 2.A.19.-.-
   H+ [cytosol_0] + Ca2+ [extracellular_0] => Ca2+ [cytosol_0] + H+ [extracellular_0]
   Genes: unknown gene

39. deoxyadenosine transport
   5'-Deoxyadenosine [extracellular_0] => 5'-Deoxyadenosine [cytosol_0]
   Genes: unknown gene

40. Tetradecanoate transport via proton symport
   Myristic acid [extracellular_0] + H+ [extracellular_0] => Myristic acid [cytosol_0] + H+ [cytosol_0]
   Genes: unknown gene

41. PHEt6, EC 2.A.3.1.-
   L-Phenylalanine [extracellular_0] + H+ [extracellular_0] => H+ [cytosol_0] + L-Phenylalanine [cytosol_0]
   Genes: unknown gene

42. Fatty acid permease
   ddca [extracellular_0] => ddca [cytosol_0]
   Genes: unknown gene

43. Nucleoside transport (GTP)
   GTP [extracellular_0] => GTP [cytosol_0]
   Genes: unknown gene

44. spermidine transport via ABC system, EC 3.6.3.31
   ATP [cytosol_0] + H2O [cytosol_0] + Spermidine [extracellular_0] => Phosphate [cytosol_0] + ADP [cytosol_0] + H+ [cytosol_0] + Spermidine [cytosol_0]
   Genes: unknown gene

45. chlorideion transport out via diffusion
   Cl- [extracellular_0] => Cl- [cytosol_0]
   Genes: unknown gene

46. L-tryptophan transport in via proton symport, EC 2.A.3.1.-
   H+ [extracellular_0] + L-Tryptophan [extracellular_0] => L-Tryptophan [cytosol_0] + H+ [cytosol_0]
   Genes: unknown gene

47. dTTP reversible uniport
   TTP [extracellular_0] => TTP [cytosol_0]
   Genes: unknown gene

48. Heme transport via ABC system
   Heme [extracellular_0] + ATP [cytosol_0] + H2O [cytosol_0] => H+ [cytosol_0] + Phosphate [cytosol_0] + Heme [cytosol_0] + ADP [cytosol_0]
   Genes: unknown gene

49. manganese transport in via proton symport, EC 2.A.55.-.-
   Mn2+ [extracellular_0] + H+ [extracellular_0] => H+ [cytosol_0] + Mn2+ [cytosol_0]
   Genes: unknown gene

50. riboflavin transport in via proton symport
   H+ [extracellular_0] + Riboflavin [extracellular_0] => Riboflavin [cytosol_0] + H+ [cytosol_0]
   Genes: unknown gene

51. folate transport via proton simport
   H+ [extracellular_0] + Folate [extracellular_0] => H+ [cytosol_0] + Folate [cytosol_0]
   Genes: unknown gene

52. Menaquinone transport
   Menaquinone 7 [extracellular_0] => Menaquinone 7 [cytosol_0]
   Genes: unknown gene

53. NADP transporter
   NADP [extracellular_0] => NADP [cytosol_0]
   Genes: unknown gene

54. Octadecanoate transport via proton symport
   H+ [extracellular_0] + ocdca [extracellular_0] => ocdca [cytosol_0] + H+ [cytosol_0]
   Genes: unknown gene

55. Thiamine transporter
   H+ [extracellular_0] + Thiamin [extracellular_0] => Thiamin [cytosol_0] + H+ [cytosol_0]
   Genes: unknown gene

56. ARGt2
   L-Arginine [extracellular_0] + H+ [extracellular_0] => H+ [cytosol_0] + L-Arginine [cytosol_0]
   Genes: unknown gene

57. ZN2t4
   Zn2+ [extracellular_0] + K+ [cytosol_0] + H+ [cytosol_0] => H+ [extracellular_0] + Zn2+ [cytosol_0] + K+ [extracellular_0]
   Genes: unknown gene

58. ATP-dependent permease AUS1
   Lanosterol [extracellular_0] => Lanosterol [cytosol_0]
   Genes: unknown gene

59. oxidized glutathione irreversible uniport
   Oxidized glutathione [extracellular_0] => Oxidized glutathione [cytosol_0]
   Genes: unknown gene

60. Na plus Proline L symporter
   L-Proline [extracellular_0] + Na+ [extracellular_0] <=> L-Proline [cytosol_0] + Na+ [cytosol_0]
   Genes: fig|1382925.3.peg.65

61. EX_pro_L_e
   L-Proline [cytosol_0] <=> L-Proline [extracellular_0]
   Genes: fig|1382925.3.peg.970

62. L-proline transport in via proton symport
   H+ [extracellular_0] + L-Proline [extracellular_0] <=> H+ [cytosol_0] + L-Proline [cytosol_0]
   Genes: fig|1382925.3.peg.970

63. Copper transport via ABC system
   H2O [cytosol_0] + ATP [cytosol_0] + Cu2+ [extracellular_0] => ADP [cytosol_0] + Phosphate [cytosol_0] + Cu2+ [cytosol_0] + H+ [cytosol_0]
   Genes: fig|1382925.3.peg.399

64. Copper transporting ATPase, EC 3.6.3.-, 3.6.3.4, 3.A.3.-.-
   H2O [cytosol_0] + ATP [cytosol_0] + Cu2+ [cytosol_0] => ADP [cytosol_0] + Phosphate [cytosol_0] + Cu2+ [extracellular_0] + H+ [cytosol_0]
   Genes: fig|1382925.3.peg.399

65. Mg2 plus importing ATPase, EC 3.6.3.2, 7.2.2.m
   H2O [cytosol_0] + ATP [cytosol_0] + Mg [extracellular_0] => ADP [cytosol_0] + Phosphate [cytosol_0] + H+ [cytosol_0] + Mg [cytosol_0]
   Genes: unknown gene

66. magnesium transport in/out via permease (no H+), EC 1.A.35.-.-
   Mg [cytosol_0] <=> Mg [extracellular_0]
   Genes: fig|1382925.3.peg.1374